One subsystem of P. pastoris model iMT1026 v3 (edkerk/pcSecYeastSpecies), a genome-scale metabolic model of Komagataella phaffii GS115: 5 reactions and 1 gene.

- H2O + 2-Amino-4-hydroxy-6-(erythro-1,2,3-trihydroxypropyl)dihydropteridine triphosphate -> Diphosphate + H+ + Dihydroneopterin monophosphate in the cytosol. Dihydroneopterin triphosphate pyrophosphatase (EC 3.6.1.-), no gene assigned.
- H2O + 5,10-Methenyltetrahydrofolate -> H+ + 5-Formyltetrahydrofolate in the cytosol. aminomethyltransferase (EC 2.1.2.10), no gene assigned.
- H2O + NADP + 10-Formyltetrahydrofolate -> H+ + CO2 + NADPH + Tetrahydrofolate in the cytosol. formyltetrahydrofolate dehydrogenase (EC 1.5.1.6), no gene assigned.
- H2O + NADP + 10-Formyltetrahydrofolate -> H+ + CO2 + NADPH + Tetrahydrofolate in the mitochondria. formyltetrahydrofolate dehydrogenase (EC 1.5.1.6), no gene assigned.
- ATP + 5-Formyltetrahydrofolate -> Phosphate + ADP + 5,10-Methenyltetrahydrofolate in the mitochondria. 5-formethyltetrahydrofolate cyclo-ligase, mitochondrial (EC 6.3.3.2), encoded by PAS_chr4_0247.

Subsystem: Folate metabolism